Glycine and Serine Metabolism in Lactobacillus camelliae DSM 22697 JCM 13995
Subsystem of EMBL GEMs Lactobacillus camelliae DSM 22697 JCM 13995, a genome-scale metabolic model of Lactobacillus camelliae DSM 22697 JCM 13995. It holds 7 reactions and 7 genes.
The model file names no subsystems; reactions are grouped by the subsystem or pathway that their identifiers have in BiGG, VMH, KEGG or MetaCyc, so a group may be only a fragment of its pathway.

1. Glycerate kinase (GLYCK2), EC 2.7.1.31
   ATP + (R)-Glycerate -> D-Glycerate 2-phosphate + ADP + H+  (cytosol)

2. Phosphoglycerate dehydrogenase (PGCD), EC 1.1.1.95
   3-Phospho-D-glycerate + Nicotinamide adenine dinucleotide -> 3-Phosphohydroxypyruvate + H+ + Nicotinamide adenine dinucleotide - reduced  (cytosol)
   Genes: WP_054664117.1 or WP_082397700.1

3. Phosphoserine transaminase (PSERT), EC 2.6.1.52
   3-Phosphohydroxypyruvate + L-Glutamate -> 2-Oxoglutarate + O-Phospho-L-serine  (cytosol)
   Genes: WP_054664120.1

4. Phosphoserine phosphatase (L-serine) (PSP_L), EC 3.1.3.3
   H2O + O-Phospho-L-serine -> Phosphate + L-Serine  (cytosol)
   Genes: WP_054663741.1

5. Glycine hydroxymethyltransferase, reversible (GHMT2r), EC 2.1.2.1
   L-Serine + 5,6,7,8-Tetrahydrofolate <-> Glycine + H2O + 5,10-Methylenetetrahydrofolate  (cytosol)

6. L-serine deaminase (SERD_L), EC 4.3.1.19
   L-Serine -> Ammonium + Pyruvate  (cytosol)
   Genes: WP_054666258.1 and WP_082397871.1

7. D-serine deaminase (SERD_D), EC 4.3.1.18
   D-Serine -> Ammonium + Pyruvate  (cytosol)
   Genes: WP_054665197.1